AGORA2 Escherichia coli p0305293 5: genome-scale metabolic model of Escherichia coli p0305293 5 (version 2.01)
AGORA2 reconstructs the metabolism of human-associated microbes: drafts from KBase/ModelSEED refined with the DEMETER pipeline (Heinken et al. 2023, PMID 36658342).

The model has 3204 reactions, 2621 metabolites and 920 genes. Metabolites by compartment: cytosol 1513, extracellular space 554, periplasm 554.

Subsystems (reactions, genes):
- Transport, periplasmatic: 1141, 0
- Exchange/demand reaction: 576, 109
- Glycerophospholipid metabolism: 190, 28
- Drug metabolism: 185, 4
- Fatty acid synthesis: 127, 10
- Nucleotide interconversion: 77, 47
- Cell wall biosynthesis: 46, 24
- Reactions with no subsystem: 36, 11
- Arginine and proline metabolism: 35, 30
- Glycolysis/gluconeogenesis: 33, 41
- Lipopolysaccharide biosynthesis: 30, 22
- Valine, leucine, and isoleucine metabolism: 29, 28
- Ubiquinone and other terpenoid-quinone biosynthesis: 28, 17
- Pentose phosphate pathway: 28, 22
- Phenylalanine metabolism: 27, 28
- Citric acid cycle: 25, 34
- Pyruvate metabolism: 24, 35
- Folate metabolism: 24, 19
- Pyrimidine synthesis: 23, 17
- Glycine, serine, alanine, and threonine metabolism: 22, 27
- Methionine and cysteine metabolism: 20, 21
- Vitamin B12 metabolism: 20, 11
- Starch and sucrose metabolism: 20, 14
- Peptide metabolism: 18, 8
- NAD metabolism: 18, 16
- Fructose and mannose metabolism: 18, 18
- Biotin metabolism: 17, 9
- Glyoxylate and dicarboxylate metabolism: 17, 25
- Tyrosine metabolism: 16, 16
- Pentose and glucuronate interconversions: 16, 16
- Terpenoid backbone biosynthesis: 16, 9
- Lysine metabolism: 15, 11
- Purine catabolism: 15, 16
- Vitamin B6 metabolism: 14, 14
- Thiamine metabolism: 14, 14
- Vitamin B2 metabolism: 14, 13
- Aminosugar metabolism: 13, 12
- Purine synthesis: 13, 12
- CoA synthesis: 12, 10
- Histidine metabolism: 12, 9
- Pyrimidine catabolism: 12, 7
- Propanoate metabolism: 11, 13
- Glutamate metabolism: 11, 20
- Tryptophan metabolism: 11, 12
- Galactose metabolism: 11, 11
- Fatty acid oxidation: 10, 7
- Alanine and aspartate metabolism: 10, 13
- Butanoate metabolism: 9, 8
- Heme synthesis: 9, 7
- Glutathione metabolism: 8, 13
- Sulfur metabolism: 8, 10
- Urea cycle: 7, 10
- Ascorbate and aldarate metabolism: 6, 4
- Nitrogen metabolism: 6, 3
- Unassigned: 5, 3
- Nucleotide salvage pathway: 4, 4
- Others: 4, 4
- Cholesterol metabolism: 4, 3
- Bile acid metabolism: 3, 0
- Tetrahydrobiopterin metabolism: 3, 2
- Plant polysaccharide degradation: 3, 1
- Inositol phosphate metabolism: 3, 1
- ROS detoxification: 3, 6
- Aminobenzoate degradation: 2, 2
- Beta-alanine metabolism: 2, 2
- Biosynthesis of siderophore group nonribosomal peptides: 2, 2
- Nucleotide sugar metabolism: 2, 6
- tRNA Charging: 2, 2
- Carbon fixation pathways in prokaryotes: 1, 2
- Benzoate degradation: 1, 0
- Transport, extracellular: 1, 0
- Heparan sulfate degradation: 1, 1
- Miscellaneous: 1, 2
- Squalene and cholesterol synthesis: 1, 1
- Oxidative phosphorylation: 1, 1
- Selenoamino acid metabolism: 1, 1
- Naphthalene degradation: 1, 1